Nucleotide interconversion in Latilactobacillus curvatus
Subsystem of Latilactobacillus_curvatus_ELA214388_testmultiplegenomes (TheMEMOLab/SalmonMicrobialGenomeAtlas_SMGA), a genome-scale metabolic model of Latilactobacillus curvatus. It holds 50 reactions and 34 genes.

reaction | equation | compartment | EC | gene rule | PMID
ADD: adenine deaminase | Adenine + Water + proton → Hypoxanthine + Ammonium | cytosol | 3.5.4.2 | Latilactobacillus_curvatus_ELA214388__testmultiplegenomes.RAST.CDS.1979 | -
ADK1: Adenylate Kinase | AMP + ATP ⇌ 2 ADP | cytosol | 2.7.4.3 | Latilactobacillus_curvatus_ELA214388__testmultiplegenomes.RAST.CDS.1897 | -
ADK2: adenylate kinase (Inorganic triphosphate) | AMP + triphosphate(5-) ⇌ ADP + Diphosphate | cytosol | 2.7.4.3 | Latilactobacillus_curvatus_ELA214388__testmultiplegenomes.RAST.CDS.1897 | -
ADNCYC: Adenylate Cyclase | ATP → 3,5-cyclic AMP(1-) + Diphosphate | cytosol | 4.6.1.1 | Latilactobacillus_curvatus_ELA214388__testmultiplegenomes.RAST.CDS.158 | -
ADPRDP: ADPribose Diphosphatase | ADPribose + Water → AMP + 2 proton + alpha-D-Ribose 5-phosphate | cytosol | 3.6.1.13 | Latilactobacillus_curvatus_ELA214388__testmultiplegenomes.RAST.CDS.870 | -
BPNT: 3, 5-Bisphosphate Nucleotidase | Water + adenosine 3,5-bismonophosphate(4-) → AMP + hydrogenphosphate | cytosol | 3.1.3.7, 3.1.3.97 | - | -
CTPS1: CTP Synthase (NH3) | ATP + Ammonium + UTP → ADP + CTP + 2 proton + hydrogenphosphate | cytosol | 6.3.4.2 | Latilactobacillus_curvatus_ELA214388__testmultiplegenomes.RAST.CDS.2047 | -
RNTR3: ribonucleoside-triphosphate reductase (CTP) | CTP + Reduced thioredoxin → dCTP + Water + Oxidized thioredoxin | cytosol | 1.17.4.2 | Latilactobacillus_curvatus_ELA214388__testmultiplegenomes.RAST.CDS.142 | -
CYTDH: Cytidine hydrolase | Cytidine + Water → cytosine + D-ribose | cytosol | 3.2.2.3, 3.2.2.8 | Latilactobacillus_curvatus_ELA214388__testmultiplegenomes.RAST.CDS.1431 | -
CYTDK1: ATPcytidine 5-Phosphotransferase | ATP + Cytidine → ADP + CMP + proton | cytosol | 2.7.1.213, 2.7.1.48 | Latilactobacillus_curvatus_ELA214388__testmultiplegenomes.RAST.CDS.228 | -
CYTDK2: cytidine kinase (GTP) | Cytidine + GTP → CMP + GDP + proton | cytosol | 2.7.1.213, 2.7.1.48 | Latilactobacillus_curvatus_ELA214388__testmultiplegenomes.RAST.CDS.228 | -
CYTDK3: ITPcytidine 5-phosphotransferase | Cytidine + ITP(3-) → CMP + proton + IDP(3-) | cytosol | - | Latilactobacillus_curvatus_ELA214388__testmultiplegenomes.RAST.CDS.228 | -
CYTDK4: UTPcytidine 5-phosphotransferase | Cytidine + UTP → CMP + proton + UDP | cytosol | - | Latilactobacillus_curvatus_ELA214388__testmultiplegenomes.RAST.CDS.228 | -
CYTK1: Cytidylate Kinase (CMP) | ATP + CMP ⇌ ADP + CDP | cytosol | 2.7.4.14, 2.7.4.25 | Latilactobacillus_curvatus_ELA214388__testmultiplegenomes.RAST.CDS.766 | -
RNDR3: Ribonucleoside-Diphosphate Reductase (CDP) | CDP + Reduced thioredoxin → dCDP + Water + Oxidized thioredoxin | cytosol | 1.17.4.1 | Latilactobacillus_curvatus_ELA214388__testmultiplegenomes.RAST.CDS.1666 and Latilactobacillus_curvatus_ELA214388__testmultiplegenomes.RAST.CDS.687 and Latilactobacillus_curvatus_ELA214388__testmultiplegenomes.RAST.CDS.688 | -
CYTK2: Cytidylate Kinase (dCMP) | ATP + dCMP ⇌ ADP + dCDP | cytosol | 2.7.4.13, 2.7.4.14, 2.7.4.25 | Latilactobacillus_curvatus_ELA214388__testmultiplegenomes.RAST.CDS.766 | -
DADNK: Deoxyadenosine Kinase | ATP + 2-deoxyadenosine → ADP + dAMP(2-) + proton | cytosol | 2.7.1.145, 2.7.1.74, 2.7.1.76 | Latilactobacillus_curvatus_ELA214388__testmultiplegenomes.RAST.CDS.1847 and Latilactobacillus_curvatus_ELA214388__testmultiplegenomes.RAST.CDS.1847 | -
r0345: ATP:AMP Phosphotransferase Ec:2.7.4.11 | ATP + dAMP(2-) ⇌ ADP + dADP | cytosol | - | Latilactobacillus_curvatus_ELA214388__testmultiplegenomes.RAST.CDS.1897 | -
GK2: guanylate kinase (GMPdATP) | dATP + GMP ⇌ dADP + GDP | cytosol | 2.7.4.8 | Latilactobacillus_curvatus_ELA214388__testmultiplegenomes.RAST.CDS.977 or Latilactobacillus_curvatus_ELA214388__testmultiplegenomes.RAST.CDS.1618 | -
DURIK1: Deoxyuridine Kinase (ATP:Deoxyuridine) | ATP + Deoxyuridine → ADP + dUMP + proton | cytosol | 2.7.1.145, 2.7.1.21 | Latilactobacillus_curvatus_ELA214388__testmultiplegenomes.RAST.CDS.461 | -
TMDS: Thymidylate Synthase | dUMP + 5,10-Methylenetetrahydrofolate → 7,8-Dihydrofolate + dTMP | cytosol | 2.1.1.45 | Latilactobacillus_curvatus_ELA214388__testmultiplegenomes.RAST.CDS.751 | -
DTMPK: DTMP Kinase | ATP + dTMP → ADP + dTDP | cytosol | 2.7.4.12, 2.7.4.13, 2.7.4.9 | Latilactobacillus_curvatus_ELA214388__testmultiplegenomes.RAST.CDS.1993 | -
NDPK4: Nucleoside-Diphosphate Kinase (ATP:dTDP) | ATP + dTDP ⇌ ADP + dTTP | cytosol | 2.7.4.6 | - | -
URIDK3: ATP:dUMP Phosphotransferase | ATP + dUMP ⇌ ADP + dUDP | cytosol | - | Latilactobacillus_curvatus_ELA214388__testmultiplegenomes.RAST.CDS.1993 | -
GNNUC: Guanosine ribohydrolase | Guanosine + Water → Guanine + D-ribose | cytosol | 3.2.2.1, 3.2.2.8 | Latilactobacillus_curvatus_ELA214388__testmultiplegenomes.RAST.CDS.1159 or Latilactobacillus_curvatus_ELA214388__testmultiplegenomes.RAST.CDS.1415 | -
INSH: Inosine hydrolase | Water + Inosine → Hypoxanthine + D-ribose | cytosol | 3.2.2.1, 3.2.2.2, 3.2.2.8 | Latilactobacillus_curvatus_ELA214388__testmultiplegenomes.RAST.CDS.1431 or (Latilactobacillus_curvatus_ELA214388__testmultiplegenomes.RAST.CDS.1415 or Latilactobacillus_curvatus_ELA214388__testmultiplegenomes.RAST.CDS.1159) | -
NTP3: nucleoside-triphosphatase (GTP) | GTP + Water → GDP + proton + hydrogenphosphate | cytosol | 3.6.1.15, 3.6.1.5, 3.6.5.1 | Latilactobacillus_curvatus_ELA214388__testmultiplegenomes.RAST.CDS.1874 or Latilactobacillus_curvatus_ELA214388__testmultiplegenomes.RAST.CDS.969 | -
NTPP10: Nucleoside Triphosphate Pyrophosphorylase (dITP) | dITP(4-) + Water → 2-deoxyinosine 5-phosphate(2-) + proton + Diphosphate | cytosol | 3.6.1.-, 3.6.1.66 | Latilactobacillus_curvatus_ELA214388__testmultiplegenomes.RAST.CDS.1301 | -
NTD12: 5-Nucleotidase (DIMP) | 2-deoxyinosine 5-phosphate(2-) + Water → Deoxyinosine + hydrogenphosphate | cytosol | - | Latilactobacillus_curvatus_ELA214388__testmultiplegenomes.RAST.CDS.1175 | -
NTPP11: Nucleoside Triphosphate Pyrophosphorylase (XTP) | Water + XTP → proton + Diphosphate + Xanthosine 5-phosphate | cytosol | 3.6.1.-, 3.6.1.66 | Latilactobacillus_curvatus_ELA214388__testmultiplegenomes.RAST.CDS.1301 | -
GMPS2: GMP Synthase | ATP + L-glutamine + Water + Xanthosine 5-phosphate → AMP + L-glutamate + GMP + 2 proton + Diphosphate | cytosol | 6.3.5.2 | Latilactobacillus_curvatus_ELA214388__testmultiplegenomes.RAST.CDS.1576 or Latilactobacillus_curvatus_ELA214388__testmultiplegenomes.RAST.CDS.1576 | -
GK1: Guanylate Kinase (GMP:ATP) | ATP + GMP ⇌ ADP + GDP | cytosol | 2.7.4.8 | Latilactobacillus_curvatus_ELA214388__testmultiplegenomes.RAST.CDS.1618 or Latilactobacillus_curvatus_ELA214388__testmultiplegenomes.RAST.CDS.977 | -
GMPR: GMP Reductase | GMP + 2 proton + Nicotinamide adenine dinucleotide phosphate - reduced → IMP + Nicotinamide adenine dinucleotide phosphate + Ammonium | cytosol | 1.7.1.7 | Latilactobacillus_curvatus_ELA214388__testmultiplegenomes.RAST.CDS.1222 | -
ADSS: Adenylosuccinate Synthase | L-aspartate + GTP + IMP → N6-(1,2-Dicarboxyethyl)-AMP + GDP + 2 proton + hydrogenphosphate | cytosol | 6.3.4.4 | Latilactobacillus_curvatus_ELA214388__testmultiplegenomes.RAST.CDS.1713 | -
IMPD: IMP Dehydrogenase | Water + IMP + Nicotinamide adenine dinucleotide → proton + Nicotinamide adenine dinucleotide - reduced + Xanthosine 5-phosphate | cytosol | 1.1.1.205 | Latilactobacillus_curvatus_ELA214388__testmultiplegenomes.RAST.CDS.1299 or Latilactobacillus_curvatus_ELA214388__testmultiplegenomes.RAST.CDS.1409 | -
NTPP9: Nucleoside Triphosphate Pyrophosphorylase (ITP) | Water + ITP(3-) → proton + IMP + Diphosphate | cytosol | 3.6.1.-, 3.6.1.8, 3.6.1.9 | Latilactobacillus_curvatus_ELA214388__testmultiplegenomes.RAST.CDS.1301 | -
PPGPPDP: guanosine-3,5-bis(diphosphate) 3-diphosphatase | Water + Guanosine 3,5-bis(diphosphate) → GDP + Diphosphate | cytosol | 3.1.7.2 | Latilactobacillus_curvatus_ELA214388__testmultiplegenomes.RAST.CDS.906 | -
RNDR1: Ribonucleoside-Diphosphate Reductase (ADP) | ADP + Reduced thioredoxin → dADP + Water + Oxidized thioredoxin | cytosol | 1.17.4.1 | Latilactobacillus_curvatus_ELA214388__testmultiplegenomes.RAST.CDS.1666 and Latilactobacillus_curvatus_ELA214388__testmultiplegenomes.RAST.CDS.687 and Latilactobacillus_curvatus_ELA214388__testmultiplegenomes.RAST.CDS.688 | -
RNDR2: Ribonucleoside-Diphosphate Reductase (GDP) | GDP + Reduced thioredoxin → dGDP + Water + Oxidized thioredoxin | cytosol | 1.17.4.1 | (Latilactobacillus_curvatus_ELA214388__testmultiplegenomes.RAST.CDS.687 and Latilactobacillus_curvatus_ELA214388__testmultiplegenomes.RAST.CDS.688 and Latilactobacillus_curvatus_ELA214388__testmultiplegenomes.RAST.CDS.1666) or (Latilactobacillus_curvatus_ELA214388__testmultiplegenomes.RAST.CDS.1309 or Latilactobacillus_curvatus_ELA214388__testmultiplegenomes.RAST.CDS.1937 or Latilactobacillus_curvatus_ELA214388__testmultiplegenomes.RAST.CDS.1472) | -
DGK1: Deoxyguanylate Kinase (dGMP:ATP) | ATP + dGMP ⇌ ADP + dGDP | cytosol | 2.7.4.12, 2.7.4.13, 2.7.4.8 | Latilactobacillus_curvatus_ELA214388__testmultiplegenomes.RAST.CDS.1618 or Latilactobacillus_curvatus_ELA214388__testmultiplegenomes.RAST.CDS.977 | -
RNDR4: Ribonucleoside-Diphosphate Reductase (UDP) | Reduced thioredoxin + UDP → dUDP + Water + Oxidized thioredoxin | cytosol | 1.17.4.1 | Latilactobacillus_curvatus_ELA214388__testmultiplegenomes.RAST.CDS.687 and Latilactobacillus_curvatus_ELA214388__testmultiplegenomes.RAST.CDS.688 and Latilactobacillus_curvatus_ELA214388__testmultiplegenomes.RAST.CDS.1666 | -
RNTR1: ribonucleoside-triphosphate reductase (ATP) | ATP + Reduced thioredoxin → dATP + Water + Oxidized thioredoxin | cytosol | 1.17.4.2 | Latilactobacillus_curvatus_ELA214388__testmultiplegenomes.RAST.CDS.142 | -
RNTR2: ribonucleoside-triphosphate reductase (GTP) | GTP + Reduced thioredoxin → dGTP + Water + Oxidized thioredoxin | cytosol | 1.17.4.2 | Latilactobacillus_curvatus_ELA214388__testmultiplegenomes.RAST.CDS.142 | -
RNTR4: ribonucleoside-triphosphate reductase (UTP) | Reduced thioredoxin + UTP → dUTP + Water + Oxidized thioredoxin | cytosol | 1.17.4.2 | Latilactobacillus_curvatus_ELA214388__testmultiplegenomes.RAST.CDS.142 | -
TMDK1: Thymidine Kinase (ATP:Thymidine) | ATP + Thymidine → ADP + dTMP + proton | cytosol | 2.7.1.145, 2.7.1.21 | Latilactobacillus_curvatus_ELA214388__testmultiplegenomes.RAST.CDS.461 | -
UMPK: UMP Kinase | ATP + UMP ⇌ ADP + UDP | cytosol | 2.7.4.14, 2.7.4.22, 2.7.4.4 | Latilactobacillus_curvatus_ELA214388__testmultiplegenomes.RAST.CDS.351 | -
URIH: Uridine hydrolase | Water + Uridine → D-ribose + uracil | cytosol | 3.2.2.3 | Latilactobacillus_curvatus_ELA214388__testmultiplegenomes.RAST.CDS.1431 | -
XTSNH: Xanthosine hydrolase | Water + xanthosine → D-ribose + Xanthine | cytosol | 3.2.2.1 | Latilactobacillus_curvatus_ELA214388__testmultiplegenomes.RAST.CDS.1415 or Latilactobacillus_curvatus_ELA214388__testmultiplegenomes.RAST.CDS.1159 | -
NTD8: 5-Nucleotidase (dGMP) | dGMP + Water → Deoxyguanosine + hydrogenphosphate | cytosol | 3.1.3.5, 3.1.3.89 | Latilactobacillus_curvatus_ELA214388__testmultiplegenomes.RAST.CDS.1175 | -
r0456: ATP:Deoxyguanosine 5-Phosphotransferase | ATP + Deoxyguanosine → ADP + dGMP + proton | cytosol | - | Latilactobacillus_curvatus_ELA214388__testmultiplegenomes.RAST.CDS.1847 and Latilactobacillus_curvatus_ELA214388__testmultiplegenomes.RAST.CDS.1847 | -

Genes: Latilactobacillus_curvatus_ELA214388__testmultiplegenomes.RAST.CDS.1979, Latilactobacillus_curvatus_ELA214388__testmultiplegenomes.RAST.CDS.1897, Latilactobacillus_curvatus_ELA214388__testmultiplegenomes.RAST.CDS.158, Latilactobacillus_curvatus_ELA214388__testmultiplegenomes.RAST.CDS.870, Latilactobacillus_curvatus_ELA214388__testmultiplegenomes.RAST.CDS.1713, Latilactobacillus_curvatus_ELA214388__testmultiplegenomes.RAST.CDS.2047, Latilactobacillus_curvatus_ELA214388__testmultiplegenomes.RAST.CDS.1431, Latilactobacillus_curvatus_ELA214388__testmultiplegenomes.RAST.CDS.228, Latilactobacillus_curvatus_ELA214388__testmultiplegenomes.RAST.CDS.766, Latilactobacillus_curvatus_ELA214388__testmultiplegenomes.RAST.CDS.1847, Latilactobacillus_curvatus_ELA214388__testmultiplegenomes.RAST.CDS.1618, Latilactobacillus_curvatus_ELA214388__testmultiplegenomes.RAST.CDS.977, Latilactobacillus_curvatus_ELA214388__testmultiplegenomes.RAST.CDS.1993, Latilactobacillus_curvatus_ELA214388__testmultiplegenomes.RAST.CDS.461, Latilactobacillus_curvatus_ELA214388__testmultiplegenomes.RAST.CDS.1222, Latilactobacillus_curvatus_ELA214388__testmultiplegenomes.RAST.CDS.1576, Latilactobacillus_curvatus_ELA214388__testmultiplegenomes.RAST.CDS.1159, Latilactobacillus_curvatus_ELA214388__testmultiplegenomes.RAST.CDS.1415, Latilactobacillus_curvatus_ELA214388__testmultiplegenomes.RAST.CDS.1299, Latilactobacillus_curvatus_ELA214388__testmultiplegenomes.RAST.CDS.1409, Latilactobacillus_curvatus_ELA214388__testmultiplegenomes.RAST.CDS.1175, Latilactobacillus_curvatus_ELA214388__testmultiplegenomes.RAST.CDS.1874, Latilactobacillus_curvatus_ELA214388__testmultiplegenomes.RAST.CDS.969, Latilactobacillus_curvatus_ELA214388__testmultiplegenomes.RAST.CDS.1301, Latilactobacillus_curvatus_ELA214388__testmultiplegenomes.RAST.CDS.906, Latilactobacillus_curvatus_ELA214388__testmultiplegenomes.RAST.CDS.1666, Latilactobacillus_curvatus_ELA214388__testmultiplegenomes.RAST.CDS.687, Latilactobacillus_curvatus_ELA214388__testmultiplegenomes.RAST.CDS.688, Latilactobacillus_curvatus_ELA214388__testmultiplegenomes.RAST.CDS.1309, Latilactobacillus_curvatus_ELA214388__testmultiplegenomes.RAST.CDS.1937, Latilactobacillus_curvatus_ELA214388__testmultiplegenomes.RAST.CDS.1472, Latilactobacillus_curvatus_ELA214388__testmultiplegenomes.RAST.CDS.142, Latilactobacillus_curvatus_ELA214388__testmultiplegenomes.RAST.CDS.751, Latilactobacillus_curvatus_ELA214388__testmultiplegenomes.RAST.CDS.351